One subsystem of Path2Models BMID000000141298, a genome-scale metabolic model of Prochlorococcus marinus (strain MIT 9215): 12 reactions and 10 genes.
The model assigns no subsystems; reactions are grouped by the KEGG pathway of their KEGG reaction, so a group may be only a fragment of its pathway. Arrows are two-way because the pipeline did not curate directions.

reaction | equation | compartment | EC | gene rule | PMID
ATP:L-aspartate 4-phosphotransferase | ATP + L-aspartate(1-) <=> 4-phosphonato-L-aspartic acid(2-) + ADP | intracellular | 2.7.2.4 | P9215_19211 | -
L-Aspartate-4-semialdehyde:NADP+ oxidoreductase (phosphorylating) | H(+) + 4-phosphonato-L-aspartic acid(2-) + NADPH <=> L-aspartate 4-semialdehyde + NADP(+) + phosphate | intracellular | 1.2.1.11 | P9215_19271 | -
L-Homoserine:NAD+ oxidoreductase | H(+) + NADH(2-) + L-aspartate 4-semialdehyde <=> L-homoserine zwitterion + NAD(+) | intracellular | 1.1.1.3 | P9215_11861 | -
L-homoserine:NADP+ oxidoreductase | H(+) + L-aspartate 4-semialdehyde + NADPH <=> L-homoserine zwitterion + NADP(+) | intracellular | 1.1.1.3 | P9215_11861 | -
2,3,4,5-Tetrahydrodipicolinate:NADP+ oxidoreductase | H(+) + NADPH + (S)-2,3-dihydrodipicolinate <=> (S)-2,3,4,5-tetrahydrodipicolinate(2-) + NADP(+) | intracellular | 1.3.1.26 | P9215_10701 | -
LL-2,6-diaminoheptanedioate:2-oxoglutarate aminotransferase | H(+) + H2O + (S)-2,3,4,5-tetrahydrodipicolinate(2-) + L-glutamate <=> 2-oxoglutarate + (2S,6S)-2,6-diaminopimelic acid dizwitterion | intracellular | 2.6.1.83 | P9215_17681 | -
LL-2,6-Diaminoheptanedioate 2-epimerase | (2S,6S)-2,6-diaminopimelic acid dizwitterion <=> meso-2,6-diaminopimelic acid dizwitterion | intracellular | 5.1.1.7 | P9215_10041 | -
meso-2,6-diaminoheptanedioate carboxy-lyase (L-lysine-forming) | H(+) + meso-2,6-diaminopimelic acid dizwitterion <=> CO(2) + L-lysinium(1+) | intracellular | 4.1.1.20 | P9215_12261 | -
UDP-N-acetylmuramoyl-L-alanyl-D-glutamate:(L)-meso-2,6-diaminoheptanedioate gamma-ligase (ADP-forming) | H(+) + UDP-N-acetylmuramoyl-L-alanyl-D-gamma-glutamyl-meso-2,6-diaminoheptanedioate(4-) + ADP + phosphate <=> ATP + meso-2,6-diaminopimelic acid dizwitterion + UDP-N-acetylmuramoyl-L-alanyl-D-glutamate(4-) | intracellular | 6.3.2.13 | P9215_04891 | -
2,3,4,5-Tetrahydrodipicolinate:NAD+ oxidoreductase | H(+) + NADH(2-) + (S)-2,3-dihydrodipicolinate <=> (S)-2,3,4,5-tetrahydrodipicolinate(2-) + NAD(+) | intracellular | 1.3.1.26 | P9215_10701 | -
L-aspartate-4-semialdehyde hydro-lyase [adding pyruvate and cyclizing; (2S,4S)-4-hydroxy-2,3,4,5-tetrahydrodipicolinate-forming] | pyruvate + L-aspartate 4-semialdehyde <=> H(+) + H2O + (4S)-4-hydroxy-2,3,4,5-tetrahydro-(2S)-dipicolinate | intracellular | 4.3.3.-, 4.3.3.7 | P9215_19261 | -
UDP-N-acetylmuramoyl-L-alanyl-D-glutamyl-meso-2,6-diaminoheptanedioate:D-alanyl-D-alanine ligase(ADP-forming) | H(+) + UDP-N-acetylmuramoyl-L-alanyl-D-glutamyl-6-carboxy-L-lysyl-D-alanyl-D-alanine + ADP + phosphate <=> UDP-N-acetylmuramoyl-L-alanyl-D-gamma-glutamyl-meso-2,6-diaminoheptanedioate(4-) + ATP + D-alanyl-D-alanine | intracellular | 6.3.2.10, 6.3.2.15 | P9215_06921 | -

Genes: P9215_19211, P9215_19271, P9215_11861, P9215_17681, P9215_06921, P9215_19261, P9215_10701, P9215_10041, P9215_12261, P9215_04891

Subsystem: Lysine biosynthesis